One subsystem of AGORA2 Bacteroides dorei DSM 17855, a genome-scale metabolic model of Bacteroides dorei DSM 17855, version 2.01: 11 reactions and 10 genes.

- apoprotein + CoA => acyl carrier protein + H+ + adenosine 3,5-bismonophosphate(4-) in the cytosol. acyl-carrier protein synthase (EC 2.7.8.7), no gene assigned. MetaNetX MNXR81542.
- 3-methyl-2-oxobutanoate + H2O + 5,10-Methylenetetrahydrofolate => 2-Dehydropantoate + 5,6,7,8-Tetrahydrofolate in the cytosol. 3-methyl-2-oxobutanoate hydroxymethyltransferase (EC 2.1.2.11), encoded by 483217.6.4068.peg. MetaNetX MNXR3626.
- 2-Dehydropantoate + H+ + NADPH => NADP+ + (R)-Pantoate in the cytosol. 2-dehydropantoate 2-reductase (EC 1.1.1.169), encoded by 483217.6.1451.peg.
- beta-alanine + ATP + (R)-Pantoate => AMP + H+ + (R)-Pantothenate + Diphosphate in the cytosol. pantothenate synthase (EC 6.3.2.1), encoded by 483217.6.3001.peg. MetaNetX MNXR4088.
- ATP + (R)-Pantothenate => D-4-Phosphopantothenate + ADP + H+ in the cytosol. Pantothenate Kinase (EC 2.7.1.33), encoded by 483217.6.1168_8.peg or 483217.6.3790_9.peg. Rhea 16376; KEGG R03018; MetaNetX MNXR103050.
- D-4-Phosphopantothenate + ATP + L-cysteine => N-((R)-4-Phosphopantothenoyl)-L-cysteine + AMP + H+ + Diphosphate in the cytosol. Phosphopantothenate-Cysteine Ligase (EC 6.3.2.-, 6.3.2.5), encoded by 483217.6.peg.2991. Rhea 25159; KEGG R04230; MetaNetX MNXR103120.
- N-((R)-4-Phosphopantothenoyl)-L-cysteine + H+ => CO2 + Pantetheine 4-phosphate in the cytosol. Phosphopantothenoylcysteine Decarboxylase (EC 4.1.1.36), encoded by 483217.6.2991.peg. Rhea 16796; KEGG R03269; MetaNetX MNXR103098.
- ATP + H+ + Pantetheine 4-phosphate => Dephospho-CoA + Diphosphate in the cytosol. Phosphopantetheine Adenylyltransferase (Ec 2.7.7.3), encoded by 483217.6.1042_16.peg or 483217.6.1486_15.peg. MetaNetX MNXR4514.
- ATP + Dephospho-CoA => ADP + CoA + H+ in the cytosol. Dephospho Coenzyme A Kinase (EC 2.7.1.24), encoded by 483217.6.1186_12.peg. Rhea 18248; KEGG R00130; MetaNetX MNXR97762.
- ATP + pantetheine <=> ADP + H+ + Pantetheine 4-phosphate in the cytosol. ATP:Pantothenate 4-Phosphotransferase (EC 2.7.1.33), encoded by 483217.6.1168_8.peg or 483217.6.3790_9.peg. MetaNetX MNXR5843.
- D-4-Phosphopantothenate + CTP + L-cysteine => N-((R)-4-Phosphopantothenoyl)-L-cysteine + CMP + H+ + Diphosphate in the cytosol. (R)-4-Phosphopantothenate:L-Cysteine Ligase Ec:6.3.2.5, encoded by 483217.6.2991.peg. MetaNetX MNXR4400.

Subsystem: CoA synthesis